One subsystem of v4.1.2 (Halion1/dFBA-Y.lipo), a genome-scale metabolic model of Yarrowia lipolytica: 6 reactions and 5 genes.

- 2 acetyl-CoA => acetoacetyl-CoA + CoA in the cytoplasm. acetyl-CoA C-acetyltransferase (EC 2.3.1.9), encoded by YALI0B08536g or YALI0E11099g.
- acetoacetyl-CoA + acetyl-CoA + H2O => 3-hydroxy-3-methylglutaryl-CoA + CoA + H+ in the cytoplasm. hydroxymethylglutaryl CoA synthase (EC 2.3.3.10), encoded by YALI0F30481g. Reaction included due to orthology and bidirectional BLAST with S. cerevisiae gene, added by getModelFromHomology
- 2 acetyl-CoA => acetoacetyl-CoA + CoA in the mitochondrion. acetyl-CoA C-acetyltransferase (EC 2.3.1.9), encoded by YALI0B08536g or YALI0E11099g.
- acetoacetyl-CoA + acetyl-CoA + H2O => 3-hydroxy-3-methylglutaryl-CoA + CoA + H+ in the mitochondrion. hydroxymethylglutaryl CoA synthase (EC 2.3.3.10), encoded by YALI0F30481g. Reaction included due to orthology and bidirectional BLAST with S. cerevisiae gene, added by getModelFromHomology
- 3-hydroxy-3-methylglutaryl-CoA => acetyl-CoA + acetoacetate in the mitochondrion. hydroxymethylglutaryl-CoA lyase (EC 4.1.3.4), encoded by YALI0B22550g. Manual curation from iYali4
- succinyl-CoA + acetoacetate <=> acetoacetyl-CoA + succinate in the mitochondrion. succinyl-CoA:acetoacetate CoA-transferase (EC 2.8.3.5), encoded by YALI0F26587g. Reaction included from KEGG

Genes: YALI0B08536g, YALI0E11099g, YALI0F30481g, YALI0B22550g, YALI0F26587g

Subsystem: Synthesis and degradation of ketone bodies